One subsystem of SRR9205748.asm1 (Gibbons-Lab/2021_microbiome_course_data), a genome-scale metabolic model of an organism or community that the file does not name: 6 reactions and 3 genes.
The model file names no subsystems; reactions are grouped by the subsystem or pathway that their identifiers have in BiGG, VMH, KEGG or MetaCyc, so a group may be only a fragment of its pathway.

1. L-aminoadipate-semialdehyde dehydrogenase (NADH), EC 1.2.1.31
   L 2 Aminoadipate 6 semialdehyde + H2O + NAD+ -> L 2 Aminoadipate + 2 H+ + NADH  (cytosol)
   Rhea 12308, 12309; KEGG R03102; MetaNetX MNXR95158

2. 2 aminoadipate transaminase, EC 2.6.1.39
   2 Oxoadipate + L-Glutamate <-> L 2 Aminoadipate + 2-Oxoglutarate  (cytosol)
   Genes: k141_64_365
   Rhea 12601, 12602; KEGG R01939; MetaNetX MNXR95160

3. Glutaryl-CoA synthetase, EC 6.2.1.6
   ATP + CoA + Glutarate -> ADP + Glutaryl-CoA mitochondria + Phosphate  (cytosol)
   Genes: k141_102_150
   Rhea 14169, 14170; KEGG R02402; MetaNetX MNXR100212

4. Glutaryl CoAdihydrolipoamide S succinyltransferase, EC 2.3.1.61
   S-Glutaryldihydrolipoamide + CoA <-> Dihydrolipoamide + Glutaryl-CoA mitochondria  (cytosol)
   Genes: k141_18_31
   MetaNetX MNXR100213

5. Glutaryl-CoA dehydrogenase (citosol), EC 1.3.8.6, 1.3.99.7
   FAD + Glutaryl-CoA mitochondria + H+ -> Crotonoyl-CoA + CO2 + FADH2  (cytosol)
   Rhea 13389, 13390; KEGG R02487; MetaNetX MNXR100293

6. 2 Oxoadipatelipoamde 2 oxidoreductase decarboxylating and acceptor succinylating, EC 1.2.4.2
   2 Oxoadipate + H+ + Lipoamide -> S-Glutaryldihydrolipoamide + CO2  (cytosol)
   Genes: k141_18_31
   MetaNetX MNXR102246

Subsystem: Lysine metabolism